One subsystem of AGORA2 Escherichia coli O157 H7 str 2149, a genome-scale metabolic model of Escherichia coli O157 H7 str 2149, version 2.01: 25 reactions and 23 genes.

- 3-hydroxycinnamic acid + H+ + NADH + O2 -> 2,3-dihydroxicinnamic acid + H2O + NAD+ in the cytosol. 3-hydroxycinnamate hydroxylase (EC 1.14.13.-), encoded by A4C44_RS21910. MetaNetX MNXR156.
- 3-(3-hydroxy-phenyl)propionate + H+ + NADH + O2 -> 3-(2,3-Dihydroxyphenyl)propanoate + H2O + NAD+ in the cytosol. 3-(3-hydroxy-phenyl)propionate hydroxylase (EC 1.14.13.-), encoded by A4C44_RS21910. MetaNetX MNXR162.
- trans-Cinnamate + H+ + NADH + O2 -> cis-3-(3-carboxyethenyl)-3,5-cyclohexadiene-1,2-diol + NAD+ in the cytosol. Cinnamate dioxygenase (EC 1.14.12.19, 1.14.12.-), encoded by A4C44_RS06705 or A4C44_RS06700. MetaNetX MNXR1169.
- cis-3-(3-carboxyethenyl)-3,5-cyclohexadiene-1,2-diol + NAD+ -> 2,3-dihydroxicinnamic acid + H+ + NADH in the cytosol. 2,3-dihydroxycinnamate dehydrogenase (EC 1.3.1.87), encoded by A4C44_RS06690. MetaNetX MNXR1546.
- D-Erythrose 4-phosphate + H2O + Phosphoenolpyruvate -> 2-Dehydro-3-deoxy-D-arabino-heptonate 7-phosphate + phosphate in the cytosol. 3-deoxy-D-arabino-heptulosonate 7-phosphate synthetase (EC 4.1.2.15), encoded by (A4C44_RS12210 or A4C44_RS19875 or A4C44_RS06375) and unknown genes. MetaNetX MNXR1486.
- 2-Dehydro-3-deoxy-D-arabino-heptonate 7-phosphate -> 3-Dehydroquinate + phosphate in the cytosol. 3-dehydroquinate synthase (EC 4.2.3.4), encoded by A4C44_RS02365. MetaNetX MNXR1594.
- 3-Dehydroquinate -> 3-Dehydroshikimate + H2O in the cytosol. 3-dehydroquinate dehydratase, irreversible (EC 4.2.1.10), encoded by A4C44_RS12275. MetaNetX MNXR55233.
- 3-Dehydroshikimate + H+ + NADPH <-> NADP+ + Shikimate in the cytosol. shikimate dehydrogenase (EC 1.1.1.25), encoded by A4C44_RS02810 or A4C44_RS12280. MetaNetX MNXR55917.
- ATP + Shikimate -> ADP + H+ + Shikimate 5-phosphate in the cytosol. shikimate kinase (EC 2.7.1.71), encoded by A4C44_RS02360 or A4C44_RS21715. MetaNetX MNXR4842.
- Phosphoenolpyruvate + Shikimate 5-phosphate <-> 5-O-(1-Carboxyvinyl)-3-phosphoshikimate + phosphate in the cytosol. 3-phosphoshikimate 1-carboxyvinyltransferase (EC 2.5.1.19), encoded by A4C44_RS18845. MetaNetX MNXR4464.
- 5-O-(1-Carboxyvinyl)-3-phosphoshikimate -> chorismate + phosphate in the cytosol. chorismate synthase (EC 4.2.3.5), encoded by A4C44_RS07750. MetaNetX MNXR1160.
- chorismate -> Prephenate in the cytosol. chorismate mutase (EC 5.4.99.5), no gene assigned. MetaNetX MNXR1159.
- L-Arogenate + Oxaloacetate <-> L-aspartate + Prephenate in the cytosol. L-arogenate:2-oxoglutarate aminotransferase (EC 2.6.1.57), encoded by A4C44_RS25740. MetaNetX MNXR8691.
- H+ + Prephenate -> CO2 + H2O + keto-phenylpyruvate in the cytosol. prephenate dehydratase (EC 4.2.1.51), encoded by A4C44_RS06385. MetaNetX MNXR4404.
- 2-Oxoglutarate + L-phenylalanine <-> L-glutamate + keto-phenylpyruvate in the cytosol. Phenylalanine Transaminase (EC 2.6.1.1, 2.6.1.42, 2.6.1.5, 2.6.1.57, 2.6.1.58, 2.6.1.9), encoded by A4C44_RS25740 or (A4C44_RS09635 and unknown gene). Rhea 25155; KEGG R00694; MetaNetX MNXR102631.
- H2O + 2-Hydroxy-6-oxonona-2,4-diene-1,9-dioate -> H+ + 2-Oxopent-4-enoate + Succinate in the cytosol. 2-hydroxy-6-ketonona-2,4-dienedioic acid hydrolase (EC 3.7.1.-), encoded by A4C44_RS21900. MetaNetX MNXR71753.
- H2O + 2-Oxopent-4-enoate -> 4-Hydroxy-2-oxopentanoate in the cytosol. 2-oxopent-4-enoate hydratase (EC 4.2.1.80), encoded by A4C44_RS21895. MetaNetX MNXR69594.
- 4-Hydroxy-2-oxopentanoate -> Acetaldehyde + Pyruvate in the cytosol. 4-hydroxy-2-oxopentanoate aldolase (EC 4.1.3.39), encoded by A4C44_RS21885. MetaNetX MNXR2997.
- H2O + 2-hydroxy-6-ketononatrienedioate -> Fumarate + H+ + 2-Oxopent-4-enoate in the cytosol. 2-hydroxy-6-ketononotrienedioate hydrolase (EC 3.7.1.14), encoded by A4C44_RS21900. MetaNetX MNXR79300.
- H+ + Melilotate + NADH + O2 -> 3-(2,3-Dihydroxyphenyl)propanoate + H2O + NAD+ in the cytosol. Melilotate 3-monooxygenase (EC 1.14.13.4), encoded by A4C44_RS21910. MetaNetX MNXR7422.
- ATP + CoA + phenylacetate -> AMP + phenylacetyl-CoA(4-) + Diphosphate in the cytosol. Phenylacetate Coenzyme A Ligase (EC 6.2.1.30), no gene assigned. Rhea 20959; KEGG R02539; MetaNetX MNXR102315.
- H2O + O2 + phenylacetyl-CoA(4-) -> cis-dihydrodiol derivative of phenylacetyl-CoA in the cytosol. predicted multicomponent oxygenase/reductase subunit for phenylacetic acid degradation (EC 1.14.13.149), no gene assigned.
- CoA + cis-dihydrodiol derivative of phenylacetyl-CoA + H2O -> Acetyl-CoA + 3-hydroxyadipyl-CoA in the cytosol. Beta-ketoadipyl-CoA thiolase (EC 2.3.1.16), no gene assigned.
- H+ + NADH + O2 + Phenylpropanoate -> cis-3-(3-carboxyethyl)-3,5-cyclohexadiene-1,2-diol + NAD+ in the cytosol. Phenylpropanoate Dioxygenase (EC 1.14.12.19), encoded by A4C44_RS06705 or A4C44_RS06700 or (A4C44_RS06685 and A4C44_RS06695). MetaNetX MNXR4410.
- cis-3-(3-carboxyethyl)-3,5-cyclohexadiene-1,2-diol + NAD+ -> 3-(2,3-Dihydroxyphenyl)propanoate + H+ + NADH in the cytosol. 2,3-dihydroxyphenylpropionate dehydrogenase (EC 1.3.1.87), encoded by A4C44_RS06690. MetaNetX MNXR1582.

Subsystem: Phenylalanine metabolism